SRR9220153.asm1 (Gibbons-Lab/2021_microbiome_course_data): Folate biosynthesis
Organism: an organism or community that the file does not name
5 reactions and 5 genes.
The model file names no subsystems; reactions are grouped by the subsystem or pathway that their identifiers have in BiGG, VMH, KEGG or MetaCyc, so a group may be only a fragment of its pathway.

1. Dihydrofolate:NAD+ oxidoreductase, EC 1.5.1.3
   Folate + H+ + NADH → 7,8-Dihydrofolate + NAD+  (cytosol)
   Genes: k141_292_47 or k141_297_63
   KEGG R02235; MetaNetX MNXR97399

2. Dihydroneopterin aldolase
   Dihydroneopterin → 2 Amino 4 hydroxy 6 hydroxymethyl 7 8 dihydropteridine + Glycolaldehyde  (cytosol)
   Genes: k141_28_9 or k141_50_21
   MetaNetX MNXR138235

3. Dihydropteroate synthase
   2 Amino 4 hydroxy 6 hydroxymethyl 7 8 dihydropteridine + 4-Aminobenzoate → Dihydropteroate + H2O  (cytosol)
   Genes: k141_62_46
   MetaNetX MNXR142732

4. 5,6,7,8-Tetrahydrofolate:NAD+ oxidoreductase, EC 1.5.1.3
   Folate + 2 H+ + 2 NADH → 2 NAD+ + 5,6,7,8-Tetrahydrofolate  (cytosol)
   Genes: k141_292_47 or k141_297_63
   KEGG R00937; MetaNetX MNXR104809

5. 5,6,7,8-Tetrahydrofolate:NADP+ oxidoreductase, EC 1.5.1.3
   Folate + 2 H+ + 2 NADPH → 2 NADP+ + 5,6,7,8-Tetrahydrofolate  (cytosol)
   Genes: k141_292_47 or k141_297_63
   KEGG R00940; MetaNetX MNXR104810

Genes: k141_292_47, k141_297_63, k141_28_9, k141_50_21, k141_62_46